One subsystem of Path2Models BMID000000141585, a genome-scale metabolic model of Corynebacterium pseudotuberculosis 316: 2 reactions and 1 gene.
The model assigns no subsystems; reactions are grouped by the KEGG pathway of their KEGG reaction, so a group may be only a fragment of its pathway. Arrows are two-way because the pipeline did not curate directions.

- H(+) + NADH(2-) + trans-3-Chloroallyl aldehyde <=> 3-chloroprop-2-en-1-ol + NAD(+) in the intracellular. trans-3-Chloro-2-propene-1-ol:NAD+ oxidoreductase (EC 1.1.1.1), encoded by Cp316_1947.
- H(+) + NADH(2-) + cis-3-Chloroallyl aldehyde <=> cis-3-chloroprop-2-en-1-ol + NAD(+) in the intracellular. cis-3-chloro-2-propene-1-ol:NAD+ oxidoreductase (EC 1.1.1.1), encoded by Cp316_1947.

Subsystem: Chloroalkane and chloroalkene degradation